De Novo Triacylglycerol Biosynthesis TG(20:0/a-25:0/21:0) (SMP0034050, PW034952)

Organism: Homo sapiens
Category: Metabolite Pathway / Metabolic

Description
A triglyceride (TG, triacylglycerol, TAG, or triacylglyceride) is an ester derived from glycerol and three fatty acids. Triglycerides are the main constituents of body fat in humans and other animals, as well as vegetable fat. They are also present in the blood to enable the bidirectional transference of adipose fat and blood glucose from the liver, and are a major component of human skin oils. (Wikipedia) De novo biosynthesis of triglycerides is also known as the phosphatidic acid pathway, and it is mainly associated with the liver and adipose tissue. All membrane-localized enzymes are coloured dark green in the image. First, dihydroxyacetone phosphate (or glycerone phosphate) from glycolysis is used by the cytosolic enzyme glycerol-3-phosphate dehydrogenase [NAD(+)] to synthesize sn-glycerol 3-phosphate. Second, the mitochondrial outer membrane enzyme glycerol-3-phosphate acyltransferase esterifies an acyl-group to the sn-1 position of sn-glycerol 3-phosphate to form 1-acyl-sn-glycerol 3-phosphate (lysophosphatidic acid or LPA). The next three steps are localized to the endoplasmic reticulum membrane. The enzyme 1-acyl-sn-glycerol-3-phosphate acyltransferase converts LPA into phosphatidic acid (1,2-diacyl-sn-glycerol 3-phosphate) by esterifying an acyl-group to the sn-2 position of the glycerol backbone. Next, magnesium-dependent phosphatidate phosphatase catalyzes the conversion of phosphatidic acid into diacylglycerol. Last, the enzyme diacylglycerol O-acyltransferase synthesizes triacylglycerol from diacylglycerol and a fatty acyl-CoA.

Steps
1. NADH + Dihydroxyacetone phosphate + Hydrogen Ion => NAD + Glycerol 3-phosphate; enzyme: Glycerol-3-phosphate dehydrogenase [NAD(+)], cytoplasmic (GPD1)
2. Eicosanoyl-CoA + Glycerol 3-phosphate => Coenzyme A + LPA(20:0/0:0); enzyme: Glycerol-3-phosphate acyltransferase 1, mitochondrial (GPAM)
3. LPA(20:0/0:0) + Anteisopentacosanoyl-CoA => Coenzyme A + PA(20:0/a-25:0); enzyme: 1-acyl-sn-glycerol-3-phosphate acyltransferase alpha (AGPAT1)
4. Water + PA(20:0/a-25:0) => DG(20:0/a-25:0/0:0) + Phosphate; enzyme: Phosphatidate phosphatase LPIN1 (LPIN1)
5. DG(20:0/a-25:0/0:0) + Heneicosanoyl-CoA => Coenzyme A + TG(20:0/a-25:0/21:0); enzyme: Diacylglycerol O-acyltransferase 1 (DGAT1)

Linked pathways
Glycolysis via Dihydroxyacetone phosphate

Proteins
Glycerol-3-phosphate acyltransferase 1, mitochondrial (GPAM, Q9HCL2); Glycerol-3-phosphate dehydrogenase [NAD(+)], cytoplasmic (GPD1, P21695); 1-acyl-sn-glycerol-3-phosphate acyltransferase alpha (AGPAT1, Q99943); Diacylglycerol O-acyltransferase 1 (DGAT1, O75907); Phosphatidate phosphatase LPIN1 (LPIN1, Q14693)

Metabolites
Anteisopentacosanoyl-CoA; Coenzyme A; DG(20:0/a-25:0/0:0); Dihydroxyacetone phosphate; Eicosanoyl-CoA; Glycerol 3-phosphate; Heneicosanoyl-CoA; Hydrogen Ion; LPA(20:0/0:0); NAD; NADH; PA(20:0/a-25:0); Phosphate; TG(20:0/a-25:0/21:0); Water

References
PMID 18238778, PMID 21873652, PMID 16214399, PMID 8944226, PMID 24549054, PMID 7772607, PMID 14702039, PMID 17974005